Sphingolipid metabolism in Saccharomyces cerevisiae S288C
Subsystem of The Consensus Genome-Scale Metabolic Model of Yeast (SysBioChalmers/yeast-GEM), a genome-scale metabolic model of Saccharomyces cerevisiae S288C. It holds 88 reactions and 21 genes.

- H2O + mannosylinositol phosphorylceramide A (C24) => ceramide-1 (C24) + mannose-1D-myo-inositol 1-phosphate in the endoplasmic reticulum. IPS phospholipase C (EC 3.1.4.-), encoded by ISC1. PMID 11006294, 18296751.
- ceramide-1 (C24) + H+ + NADPH + oxygen => ceramide-2 (C24) + H2O + NADP(+) in the endoplasmic reticulum. ceramide-1 hydroxylase (24C) (EC 1.-.-.-), encoded by SUR2. PMID 18296751, 9368039.
- ceramide-2 (C24) + H+ + NADPH + oxygen => ceramide-3 (C24) + H2O + NADP(+) in the endoplasmic reticulum. ceramide-3 synthase (24C) (EC 1.-.-.-), encoded by SCS7. PMID 18296751, 9368039.
- ceramide-3 (C24) + H+ + NADPH + oxygen => ceramide-4 (C24) + H2O + NADP(+) in the endoplasmic reticulum. ceramide-4 synthase (24C) (EC 1.-.-.-), encoded by SCS7. PMID 18296751, 9368039.
- ceramide-2 (C24) + H2O => lignoceric acid + phytosphingosine in the endoplasmic reticulum. dihydroceramidase (EC 3.5.1.-), encoded by YDC1. PMID 10900202, 18296751. model.S(611,299) curated (PR #222)
- lignoceric acid + sphinganine <=> ceramide-1 (C24) + H2O in the endoplasmic reticulum. dihydroceramidase (EC 3.5.1.-), encoded by YDC1. PMID 10900202, 18296751. model.S(611,297) curated (PR #222)
- ceramide-1 (C24) + H+ + NADPH + oxygen => ceramide-2' (C24) + H2O + NADP(+) in the endoplasmic reticulum. ceramide-1 hydroxylase (24C) (EC 1.-.-.-), encoded by SCS7. PMID 18296751, 9368039.
- lignoceric acid + phytosphingosine => ceramide-2 (C24) + H2O in the endoplasmic reticulum. phytoceramidase (EC 3.5.1.-), encoded by YPC1. PMID 10702247, 18296751. model.S(611,708) curated (PR #222)
- phytosphingosine + tetracosanoyl-CoA => ceramide-2 (C24) + CoA + H+ in the endoplasmic reticulum. ceramide-2 synthase (24C) (EC 2.3.1.24), encoded by LAC1 and LAG1 and LIP1. PMID 11387200, 15692566, 18296751.
- hexacosanoyl-CoA + phytosphingosine => ceramide-2 (C26) + CoA + H+ in the endoplasmic reticulum. ceramide-2 synthase (26C) (EC 2.3.1.24), encoded by LAC1 and LAG1 and LIP1. PMID 11387200, 15692566, 18296751. MetaNetX ID curated (PR #220) | alternative MetaNetX ID MNXR110323 (PR #220)
- ceramide-2 (C26) + H+ + NADPH + oxygen => ceramide-3 (C26) + H2O + NADP(+) in the endoplasmic reticulum. ceramide-3 synthase (26C) (EC 1.-.-.-), encoded by SCS7. PMID 18296751, 9368039.
- ceramide-3 (C26) + H+ + NADPH + oxygen => ceramide-4 (C26) + H2O + NADP(+) in the endoplasmic reticulum. ceramide-4 synthase (26C) (EC 1.-.-.-), encoded by SCS7. PMID 18296751, 9368039.
- ceramide-2 (C26) + H2O => cerotic acid + phytosphingosine in the endoplasmic reticulum. dihydroceramidase (EC 3.5.1.-), encoded by YDC1. PMID 10900202, 18296751. model.S(611,300) curated (PR #222)
- cerotic acid + sphinganine <=> ceramide-1 (C26) + H2O in the endoplasmic reticulum. dihydroceramidase (EC 3.5.1.-), encoded by YDC1. PMID 10900202, 18296751. model.S(611,298) curated (PR #222)
- ceramide-1 (C26) + H+ + NADPH + oxygen => ceramide-2 (C26) + H2O + NADP(+) in the endoplasmic reticulum. ceramide-1 hydroxylase (26C) (EC 1.-.-.-), encoded by SUR2. PMID 18296751, 9368039.
- ceramide-1 (C26) + H+ + NADPH + oxygen => ceramide-2' (C26) + H2O + NADP(+) in the endoplasmic reticulum. ceramide-1 hydroxylase (26C) (EC 1.-.-.-), encoded by SCS7. PMID 18296751, 9368039.
- ATP + phytosphingosine => ADP + H+ + phytosphingosine 1-phosphate in the endoplasmic reticulum. sphingolipid long chain base kinase (phytosphingosine) (EC 2.7.1.91), encoded by LCB5 or LCB4. PMID 18296751, 9677363.
- phytosphingosine 1-phosphate => 2-hydroxyhexadecanal + O-phosphoethanolamine in the endoplasmic reticulum. Phytosphingosine phosphate lyase (EC 4.1.2.27), encoded by DPL1. PMID 18296751, 9334171.
- H2O + phytosphingosine 1-phosphate => phosphate + phytosphingosine in the endoplasmic reticulum. sphingoid base-phosphate phosphatase (phytosphingosine 1-phosphate) (EC 3.1.3.-), encoded by LCB3 or YSR3. PMID 18296751, 9353337, 9419344.
- H2O + mannosylinositol phosphorylceramide A (C26) => ceramide-1 (C26) + mannose-1D-myo-inositol 1-phosphate in the endoplasmic reticulum. IPS phospholipase C (EC 3.1.4.-), encoded by ISC1. PMID 11006294, 18296751.
- H2O + mannosylinositol phosphorylceramide B' (C24) => ceramide-2' (C24) + mannose-1D-myo-inositol 1-phosphate in the endoplasmic reticulum. IPS phospholipase C (EC 3.1.4.-), encoded by ISC1. PMID 11006294, 18296751.
- H2O + mannosylinositol phosphorylceramide B' (C26) => ceramide-2' (C26) + mannose-1D-myo-inositol 1-phosphate in the endoplasmic reticulum. IPS phospholipase C (EC 3.1.4.-), encoded by ISC1. PMID 11006294, 18296751.
- H2O + mannosylinositol phosphorylceramide B (C24) => ceramide-2 (C24) + mannose-1D-myo-inositol 1-phosphate in the endoplasmic reticulum. IPS phospholipase C (EC 3.1.4.-), encoded by ISC1. PMID 11006294, 18296751.
- H2O + mannosylinositol phosphorylceramide B (C26) => ceramide-2 (C26) + mannose-1D-myo-inositol 1-phosphate in the endoplasmic reticulum. IPS phospholipase C (EC 3.1.4.-), encoded by ISC1. PMID 11006294, 18296751.
- H2O + mannosylinositol phosphorylceramide C (C24) => ceramide-3 (C24) + mannose-1D-myo-inositol 1-phosphate in the endoplasmic reticulum. IPS phospholipase C (EC 3.1.4.-), encoded by ISC1. PMID 11006294, 18296751.
- H2O + mannosylinositol phosphorylceramide C (C26) => ceramide-3 (C26) + mannose-1D-myo-inositol 1-phosphate in the endoplasmic reticulum. IPS phospholipase C (EC 3.1.4.-), encoded by ISC1. PMID 11006294, 18296751.
- H2O + mannosylinositol phosphorylceramide D (C24) => ceramide-4 (C24) + mannose-1D-myo-inositol 1-phosphate in the endoplasmic reticulum. IPS phospholipase C (EC 3.1.4.-), encoded by ISC1. PMID 11006294, 18296751.
- H2O + mannosylinositol phosphorylceramide D (C26) => ceramide-4 (C26) + mannose-1D-myo-inositol 1-phosphate in the endoplasmic reticulum. IPS phospholipase C (EC 3.1.4.-), encoded by ISC1. PMID 11006294, 18296751.
- H2O + inositol phosphomannosylinositol phosphoceramide A (C24) => ceramide-1 (C24) + mannose-(1D-myo-inositol 1-phosphate)2 in the endoplasmic reticulum. IPS phospholipase C (EC 3.1.4.-), encoded by ISC1. PMID 11006294, 18296751.
- H2O + inositol phosphomannosylinositol phosphoceramide A (C26) => ceramide-1 (C26) + mannose-(1D-myo-inositol 1-phosphate)2 in the endoplasmic reticulum. IPS phospholipase C (EC 3.1.4.-), encoded by ISC1. PMID 11006294, 18296751.
- H2O + inositol phosphomannosylinositol phosphoceramide B' (C24) => ceramide-2' (C24) + mannose-(1D-myo-inositol 1-phosphate)2 in the endoplasmic reticulum. IPS phospholipase C (EC 3.1.4.-), encoded by ISC1. PMID 11006294, 18296751.
- H2O + inositol phosphomannosylinositol phosphoceramide B' (C26) => ceramide-2' (C26) + mannose-(1D-myo-inositol 1-phosphate)2 in the endoplasmic reticulum. IPS phospholipase C (EC 3.1.4.-), encoded by ISC1. PMID 11006294, 18296751.
- H2O + inositol phosphomannosylinositol phosphoceramide B (C24) => ceramide-2 (C24) + mannose-(1D-myo-inositol 1-phosphate)2 in the endoplasmic reticulum. IPS phospholipase C (EC 3.1.4.-), encoded by ISC1. PMID 11006294, 18296751.
- H2O + inositol phosphomannosylinositol phosphoceramide B (C26) => ceramide-2 (C26) + mannose-(1D-myo-inositol 1-phosphate)2 in the endoplasmic reticulum. IPS phospholipase C (EC 3.1.4.-), encoded by ISC1. PMID 11006294, 18296751.
- H2O + inositol phosphomannosylinositol phosphoceramide C (C24) => ceramide-3 (C24) + mannose-(1D-myo-inositol 1-phosphate)2 in the endoplasmic reticulum. IPS phospholipase C (EC 3.1.4.-), encoded by ISC1. PMID 11006294, 18296751.
- H2O + inositol phosphomannosylinositol phosphoceramide C (C26) => ceramide-3 (C26) + mannose-(1D-myo-inositol 1-phosphate)2 in the endoplasmic reticulum. IPS phospholipase C (EC 3.1.4.-), encoded by ISC1. PMID 11006294, 18296751.
- H2O + inositol phosphomannosylinositol phosphoceramide D (C24) => ceramide-4 (C24) + mannose-(1D-myo-inositol 1-phosphate)2 in the endoplasmic reticulum. IPS phospholipase C (EC 3.1.4.-), encoded by ISC1. PMID 11006294, 18296751.
- H2O + inositol phosphomannosylinositol phosphoceramide D (C26) => ceramide-4 (C26) + mannose-(1D-myo-inositol 1-phosphate)2 in the endoplasmic reticulum. IPS phospholipase C (EC 3.1.4.-), encoded by ISC1. PMID 11006294, 18296751.
- H2O + inositol-P-ceramide A (C24) => 1D-myo-inositol 3-phosphate + ceramide-1 (C24) + 2 H+ in the mitochondrion. IPS phospholipase C (EC 3.1.4.-), encoded by ISC1. PMID 17880915, 18296751. model.S(606,481) curated (PR #222)
- H2O + inositol-P-ceramide A (C26) => 1D-myo-inositol 3-phosphate + ceramide-1 (C26) + 2 H+ in the mitochondrion. IPS phospholipase C (EC 3.1.4.-), encoded by ISC1. PMID 17880915, 18296751. model.S(606,482) curated (PR #222)
- H2O + inositol-P-ceramide B' (C24) => 1D-myo-inositol 3-phosphate + ceramide-2' (C24) + 2 H+ in the mitochondrion. IPS phospholipase C (EC 3.1.4.-), encoded by ISC1. PMID 17880915, 18296751. model.S(606,483) curated (PR #222)
- H2O + inositol-P-ceramide B' (C26) => 1D-myo-inositol 3-phosphate + ceramide-2' (C26) + 2 H+ in the mitochondrion. IPS phospholipase C (EC 3.1.4.-), encoded by ISC1. PMID 17880915, 18296751. model.S(606,484) curated (PR #222)
- H2O + inositol-P-ceramide B (C24) => 1D-myo-inositol 3-phosphate + ceramide-2 (C24) + 2 H+ in the mitochondrion. IPS phospholipase C (EC 3.1.4.-), encoded by ISC1. PMID 17880915, 18296751. model.S(606,485) curated (PR #222)
- H2O + inositol-P-ceramide B (C26) => 1D-myo-inositol 3-phosphate + ceramide-2 (C26) + 2 H+ in the mitochondrion. IPS phospholipase C (EC 3.1.4.-), encoded by ISC1. PMID 17880915, 18296751. model.S(606,486) curated (PR #222)
- H2O + inositol-P-ceramide C (C24) => 1D-myo-inositol 3-phosphate + ceramide-3 (C24) + 2 H+ in the mitochondrion. IPS phospholipase C (EC 3.1.4.-), encoded by ISC1. PMID 17880915, 18296751. model.S(606,487) curated (PR #222)
- H2O + inositol-P-ceramide C (C26) => 1D-myo-inositol 3-phosphate + ceramide-3 (C26) + 2 H+ in the mitochondrion. IPS phospholipase C (EC 3.1.4.-), encoded by ISC1. PMID 17880915, 18296751. model.S(606,488) curated (PR #222)
- H2O + inositol-P-ceramide D (C24) => 1D-myo-inositol 3-phosphate + ceramide-4 (C24) + 2 H+ in the mitochondrion. IPS phospholipase C (EC 3.1.4.-), encoded by ISC1. PMID 17880915, 18296751. model.S(606,489) curated (PR #222)
- H2O + inositol-P-ceramide D (C26) => 1D-myo-inositol 3-phosphate + ceramide-4 (C26) + 2 H+ in the mitochondrion. IPS phospholipase C (EC 3.1.4.-), encoded by ISC1. PMID 17880915, 18296751. model.S(606,490) curated (PR #222)
- H2O + mannosylinositol phosphorylceramide A (C24) => ceramide-1 (C24) + mannose-1D-myo-inositol 1-phosphate in the mitochondrion. IPS phospholipase C (EC 3.1.4.-), encoded by ISC1. PMID 17880915, 18296751.
- H2O + mannosylinositol phosphorylceramide A (C26) => ceramide-1 (C26) + mannose-1D-myo-inositol 1-phosphate in the mitochondrion. IPS phospholipase C (EC 3.1.4.-), encoded by ISC1. PMID 17880915, 18296751.
- H2O + mannosylinositol phosphorylceramide B' (C24) => ceramide-2' (C24) + mannose-1D-myo-inositol 1-phosphate in the mitochondrion. IPS phospholipase C (EC 3.1.4.-), encoded by ISC1. PMID 17880915, 18296751.
- H2O + mannosylinositol phosphorylceramide B' (C26) => ceramide-2' (C26) + mannose-1D-myo-inositol 1-phosphate in the mitochondrion. IPS phospholipase C (EC 3.1.4.-), encoded by ISC1. PMID 17880915, 18296751.
- H2O + mannosylinositol phosphorylceramide B (C24) => ceramide-2 (C24) + mannose-1D-myo-inositol 1-phosphate in the mitochondrion. IPS phospholipase C (EC 3.1.4.-), encoded by ISC1. PMID 17880915, 18296751.
- H2O + mannosylinositol phosphorylceramide B (C26) => ceramide-2 (C26) + mannose-1D-myo-inositol 1-phosphate in the mitochondrion. IPS phospholipase C (EC 3.1.4.-), encoded by ISC1. PMID 17880915, 18296751.
- H2O + mannosylinositol phosphorylceramide C (C24) => ceramide-3 (C24) + mannose-1D-myo-inositol 1-phosphate in the mitochondrion. IPS phospholipase C (EC 3.1.4.-), encoded by ISC1. PMID 17880915, 18296751.
- H2O + mannosylinositol phosphorylceramide C (C26) => ceramide-3 (C26) + mannose-1D-myo-inositol 1-phosphate in the mitochondrion. IPS phospholipase C (EC 3.1.4.-), encoded by ISC1. PMID 17880915, 18296751.
- H2O + mannosylinositol phosphorylceramide D (C24) => ceramide-4 (C24) + mannose-1D-myo-inositol 1-phosphate in the mitochondrion. IPS phospholipase C (EC 3.1.4.-), encoded by ISC1. PMID 17880915, 18296751.
- H2O + mannosylinositol phosphorylceramide D (C26) => ceramide-4 (C26) + mannose-1D-myo-inositol 1-phosphate in the mitochondrion. IPS phospholipase C (EC 3.1.4.-), encoded by ISC1. PMID 17880915, 18296751.
- H2O + inositol phosphomannosylinositol phosphoceramide A (C24) => ceramide-1 (C24) + mannose-(1D-myo-inositol 1-phosphate)2 in the mitochondrion. IPS phospholipase C (EC 3.1.4.-), encoded by ISC1. PMID 17880915, 18296751.
- H2O + inositol phosphomannosylinositol phosphoceramide A (C26) => ceramide-1 (C26) + mannose-(1D-myo-inositol 1-phosphate)2 in the mitochondrion. IPS phospholipase C (EC 3.1.4.-), encoded by ISC1. PMID 17880915, 18296751.
- H2O + inositol phosphomannosylinositol phosphoceramide B' (C24) => ceramide-2' (C24) + mannose-(1D-myo-inositol 1-phosphate)2 in the mitochondrion. IPS phospholipase C (EC 3.1.4.-), encoded by ISC1. PMID 17880915, 18296751.
- H2O + inositol phosphomannosylinositol phosphoceramide B' (C26) => ceramide-2' (C26) + mannose-(1D-myo-inositol 1-phosphate)2 in the mitochondrion. IPS phospholipase C (EC 3.1.4.-), encoded by ISC1. PMID 17880915, 18296751.
- H2O + inositol phosphomannosylinositol phosphoceramide B (C24) => ceramide-2 (C24) + mannose-(1D-myo-inositol 1-phosphate)2 in the mitochondrion. IPS phospholipase C (EC 3.1.4.-), encoded by ISC1. PMID 17880915, 18296751.
- H2O + inositol phosphomannosylinositol phosphoceramide B (C26) => ceramide-2 (C26) + mannose-(1D-myo-inositol 1-phosphate)2 in the mitochondrion. IPS phospholipase C (EC 3.1.4.-), encoded by ISC1. PMID 17880915, 18296751.
- H2O + inositol phosphomannosylinositol phosphoceramide C (C24) => ceramide-3 (C24) + mannose-(1D-myo-inositol 1-phosphate)2 in the mitochondrion. IPS phospholipase C (EC 3.1.4.-), encoded by ISC1. PMID 17880915, 18296751.
- H2O + inositol phosphomannosylinositol phosphoceramide C (C26) => ceramide-3 (C26) + mannose-(1D-myo-inositol 1-phosphate)2 in the mitochondrion. IPS phospholipase C (EC 3.1.4.-), encoded by ISC1. PMID 17880915, 18296751.
- H2O + inositol phosphomannosylinositol phosphoceramide D (C24) => ceramide-4 (C24) + mannose-(1D-myo-inositol 1-phosphate)2 in the mitochondrion. IPS phospholipase C (EC 3.1.4.-), encoded by ISC1. PMID 17880915, 18296751.
- H2O + inositol phosphomannosylinositol phosphoceramide D (C26) => ceramide-4 (C26) + mannose-(1D-myo-inositol 1-phosphate)2 in the mitochondrion. IPS phospholipase C (EC 3.1.4.-), encoded by ISC1. PMID 17880915, 18296751.
- H2O + inositol-P-ceramide A (C24) => 1D-myo-inositol 1-phosphate + ceramide-1 (C24) + 2 H+ in the endoplasmic reticulum. IPS phospholipase C (EC 3.1.4.-), encoded by ISC1. PMID 11006294, 18296751. model.S(602,511) curated (PR #222)
- H2O + inositol-P-ceramide A (C26) => 1D-myo-inositol 1-phosphate + ceramide-1 (C26) + 2 H+ in the endoplasmic reticulum. IPS phospholipase C (EC 3.1.4.-), encoded by ISC1. PMID 11006294, 18296751. model.S(602,512) curated (PR #222)
- H2O + inositol-P-ceramide B' (C24) => 1D-myo-inositol 1-phosphate + ceramide-2' (C24) + 2 H+ in the endoplasmic reticulum. IPS phospholipase C (EC 3.1.4.-), encoded by ISC1. PMID 11006294, 18296751. model.S(602,513) curated (PR #222)
- H2O + inositol-P-ceramide B' (C26) => 1D-myo-inositol 1-phosphate + ceramide-2' (C26) + 2 H+ in the endoplasmic reticulum. IPS phospholipase C (EC 3.1.4.-), encoded by ISC1. PMID 11006294, 18296751. model.S(602,514) curated (PR #222)
- H2O + inositol-P-ceramide B (C24) => 1D-myo-inositol 1-phosphate + ceramide-2 (C24) + 2 H+ in the endoplasmic reticulum. IPS phospholipase C (EC 3.1.4.-), encoded by ISC1. PMID 11006294, 18296751. model.S(602,515) curated (PR #222)
- H2O + inositol-P-ceramide B (C26) => 1D-myo-inositol 1-phosphate + ceramide-2 (C26) + 2 H+ in the endoplasmic reticulum. IPS phospholipase C (EC 3.1.4.-), encoded by ISC1. PMID 11006294, 18296751. model.S(602,516) curated (PR #222)
- H2O + inositol-P-ceramide C (C24) => 1D-myo-inositol 1-phosphate + ceramide-3 (C24) + 2 H+ in the endoplasmic reticulum. IPS phospholipase C (EC 3.1.4.-), encoded by ISC1. PMID 11006294, 18296751. model.S(602,517) curated (PR #222)
- H2O + inositol-P-ceramide C (C26) => 1D-myo-inositol 1-phosphate + ceramide-3 (C26) + 2 H+ in the endoplasmic reticulum. IPS phospholipase C (EC 3.1.4.-), encoded by ISC1. PMID 11006294, 18296751. model.S(602,518) curated (PR #222)
- H2O + inositol-P-ceramide D (C24) => 1D-myo-inositol 1-phosphate + ceramide-4 (C24) + 2 H+ in the endoplasmic reticulum. IPS phospholipase C (EC 3.1.4.-), encoded by ISC1. PMID 11006294, 18296751. model.S(602,519) curated (PR #222)
- H2O + inositol-P-ceramide D (C26) => 1D-myo-inositol 1-phosphate + ceramide-4 (C26) + 2 H+ in the endoplasmic reticulum. IPS phospholipase C (EC 3.1.4.-), encoded by ISC1. PMID 11006294, 18296751. model.S(602,520) curated (PR #222)
- H+ + L-serine + palmitoyl-CoA => 3-ketosphinganine + CO2 + CoA in the endoplasmic reticulum. serine palmitotransferase (EC 2.3.1.50), encoded by LCB1 and SAC1 and LCB2 and ORM1 and ORM2 and TSC3. PMID 10713067, 18296751, 2066332, 8058731. model.S(602,761) curated (PR #222)
- 3-ketosphinganine + H+ + NADPH => NADP(+) + sphinganine in the endoplasmic reticulum. 3-dehydrosphinganine reductase (EC 1.1.1.102), encoded by TSC10. PMID 18296751, 9804843. model.S(602,36) curated (PR #222)
- sphinganine + tetracosanoyl-CoA => ceramide-1 (C24) + CoA + H+ in the endoplasmic reticulum. ceramide-1 synthase (24C) (EC 2.3.1.24), encoded by LAC1 and LAG1 and LIP1. PMID 11387200, 15692566, 18296751.
- hexacosanoyl-CoA + sphinganine => ceramide-1 (C26) + CoA + H+ in the endoplasmic reticulum. ceramide-1 synthase (26C) (EC 2.3.1.24), encoded by LAC1 and LAG1 and LIP1. PMID 11387200, 15692566, 18296751. MetaNetX ID curated (PR #220) | alternative MetaNetX ID MNXR110315 (PR #220)
- H+ + NADPH + oxygen + sphinganine => H2O + NADP(+) + phytosphingosine in the endoplasmic reticulum. phytosphingosine synthesis (EC 1.-.-.-), encoded by SUR2. PMID 18296751, 9368039. MetaNetX ID curated (PR #220) | alternative MetaNetX ID MNXR110321 (PR #220)
- ATP + sphinganine => ADP + H+ + sphinganine 1-phosphate in the endoplasmic reticulum. sphingolipid long chain base kinase (sphinganine) (EC 2.7.1.91), encoded by LCB5 or LCB4. PMID 18296751, 9677363.
- sphinganine 1-phosphate => hexadecanal + O-phosphoethanolamine in the endoplasmic reticulum. sphinganine phosphate lyase (EC 4.1.2.27), encoded by DPL1. PMID 18296751, 9334171.
- H2O + sphinganine 1-phosphate => phosphate + sphinganine in the endoplasmic reticulum. sphingoid base-phosphate phosphatase (sphinganine 1-phosphatase) (EC 3.1.3.-), encoded by LCB3 or YSR3. PMID 18296751, 9353337, 9419344.
- H2O + NAD + 2-Propynal <=> 2 H+ + NADH + Propynoate in the cytoplasm. 2-Propyn-1-al:NAD+ oxidoreductase (EC 1.2.1.3), encoded by HFD1. added after new annotation (PR #142)
- H2O + NAD + 3alpha,7alpha-Dihydroxy-5beta-cholestan-26-al <=> 2 H+ + NADH + 3alpha,7alpha-Dihydroxy-5beta-cholestanate in the cytoplasm. 3alpha,7alpha-Dihydroxy-5beta-cholestan-26-al:NAD+ oxidoreductase (EC 1.2.1.3), encoded by HFD1. added after new annotation (PR #142)

Genes: TSC10, SUR2, SCS7, LAC1, LAG1, LIP1, YDC1, ISC1, YPC1, DPL1, LCB1, SAC1, LCB2, ORM1, ORM2, TSC3, LCB3, YSR3, LCB5, LCB4, HFD1